Lysine biosynthesis in an organism or community that the file does not name
Subsystem of SRR9206226.asm1 (Gibbons-Lab/2021_microbiome_course_data), a genome-scale metabolic model of an organism or community that the file does not name. It holds 6 reactions and 4 genes.
The model file names no subsystems; reactions are grouped by the subsystem or pathway that their identifiers have in BiGG, VMH, KEGG or MetaCyc, so a group may be only a fragment of its pathway.

1. Dihydrodipicolinate reductase (NADH) reversible, EC 1.3.1.26
   2,3-Dihydrodipicolinate + H+ + NADH → NAD+ + 2,3,4,5-Tetrahydrodipicolinate  (cytosol)
   Genes: k141_44_77

2. L-2,3,4,5-tetrahydrodipicolinate N2-acetyltransferase, EC 2.3.1.-, 2.3.1.89
   Acetyl-CoA + H2O + 2,3,4,5-Tetrahydrodipicolinate ⇌ CoA + N-Acetyl-L-2-amino-6-oxopimelate  (cytosol)
   Genes: k141_9_45

3. E N-acetyl-L,L-diaminopimelate aminotransferase, EC 2.6.1.-
   L-Glutamate + N-Acetyl-L-2-amino-6-oxopimelate ⇌ 2-Oxoglutarate + N6-Acetyl-LL-2,6-diaminoheptanedioate  (cytosol)
   Genes: k141_6_45

4. AACT
   Acetyl-CoA + 2-Oxoglutarate + H2O + 2 H+ ⇌ CoA + 2 Hydroxybutane 1 2 4 tricarboxylate C7H7O7  (cytosol)
   Genes: k141_27_34

5. HCITI
   2 Hydroxybutane 1 2 4 tricarboxylate C7H7O7 ⇌ Homoisocitrate C7H7O7  (cytosol)

6. HICITD
   Homoisocitrate C7H7O7 + NAD+ ⇌ 2 Oxoadipate + CO2 + 3 H+ + NADH  (cytosol)
   Genes: k141_27_34